One subsystem of blankName (saracardoso/Metabolic_Models), a genome-scale metabolic model of Homo sapiens: 62 reactions and 8 genes.

1. MAR00154, EC 3.1.2.2
   H2O + propanoyl-CoA => CoA + H+ + propanoate  (cytosol)
   Genes: ACOT7 or ACOT2 or ACOT9 or BAAT or ACOT4 or ACOT1 or ACOT6
   Evidence: PMID 11013297, 11013297
   Rhea 40104, 40103

2. MAR00189, EC 3.1.2.2
   H2O + lauroyl-CoA => CoA + H+ + lauric acid  (cytosol)
   Genes: ACOT7 or ACOT2 or BAAT or ACOT4 or ACOT1 or ACOT6 Closed in the default model.

3. MAR00193, EC 3.1.2.2
   H2O + tridecanoyl-CoA => CoA + H+ + tridecylic acid  (cytosol)
   Genes: ACOT7 or ACOT2 or BAAT or ACOT4 or ACOT1 or ACOT6 Closed in the default model.

4. MAR00197, EC 3.1.2.2
   H2O + myristoyl-CoA => CoA + H+ + myristic acid  (cytosol)
   Genes: ACOT7 or ACOT2 or BAAT or ACOT4 or ACOT1 or ACOT6 Closed in the default model.

5. MAR00201, EC 3.1.2.2
   (9E)-tetradecenoyl-CoA + H2O => (9E)-tetradecenoic acid + CoA + H+  (cytosol)
   Genes: ACOT7 or ACOT2 or BAAT or ACOT4 or ACOT1 or ACOT6 Closed in the default model.

6. MAR00206, EC 3.1.2.2
   (7Z)-tetradecenoyl-CoA + H2O => (7Z)-tetradecenoic acid + CoA + H+  (cytosol)
   Genes: ACOT7 or ACOT2 or BAAT or ACOT4 or ACOT1 or ACOT6 Closed in the default model.

7. MAR00210, EC 3.1.2.2
   5-tetradecenoyl-CoA + H2O => CoA + H+ + physeteric acid  (cytosol)
   Genes: ACOT7 or ACOT2 or BAAT or ACOT4 or ACOT1 or ACOT6 Closed in the default model.

8. MAR00214, EC 3.1.2.2
   H2O + pentadecanoyl-CoA => CoA + H+ + pentadecylic acid  (cytosol)
   Genes: ACOT7 or ACOT2 or BAAT or ACOT4 or ACOT1 or ACOT6 Closed in the default model.

9. MAR00223, EC 3.1.2.2
   H2O + palmitoyl-CoA => CoA + H+ + palmitate  (cytosol)
   Genes: ACOT7 or ACOT2 or BAAT or ACOT4 or ACOT1 or ACOT6
   KEGG R01274 Closed in the default model.

10. MAR00230, EC 3.1.2.2
   H2O + palmitoleoyl-CoA => CoA + H+ + palmitolate  (cytosol)
   Genes: ACOT7 or ACOT2 or BAAT or ACOT4 or ACOT1 or ACOT6 Closed in the default model.

11. MAR00234, EC 3.1.2.2
   7-hexadecenoyl-CoA + H2O => 7-palmitoleic acid + CoA + H+  (cytosol)
   Genes: ACOT7 or ACOT2 or BAAT or ACOT4 or ACOT1 or ACOT6 Closed in the default model.

12. MAR00238, EC 3.1.2.2
   H2O + heptadecanoyl-CoA => CoA + H+ + margaric acid  (cytosol)
   Genes: ACOT7 or ACOT2 or BAAT or ACOT4 or ACOT1 or ACOT6 Closed in the default model.

13. MAR00242, EC 3.1.2.2
   (10Z)-heptadecenoyl-CoA + H2O => (10Z)-heptadecenoic acid + CoA + H+  (cytosol)
   Genes: ACOT7 or ACOT2 or BAAT or ACOT4 or ACOT1 or ACOT6 Closed in the default model.

14. MAR00246, EC 3.1.2.2
   9-heptadecenoyl-CoA + H2O => 9-heptadecylenic acid + CoA + H+  (cytosol)
   Genes: ACOT7 or ACOT2 or BAAT or ACOT4 or ACOT1 or ACOT6 Closed in the default model.

15. MAR00250, EC 3.1.2.2
   H2O + stearoyl-CoA => CoA + H+ + stearate  (cytosol)
   Genes: ACOT7 or ACOT2 or BAAT or ACOT4 or ACOT1 or ACOT6
   Evidence: PMID 10092594, 9153233, 16103133, 16940157, 16103133, 16940157, 10578051, 16103133, 16940157, 16103133, 16940157, 16103133, 16940157, 16940157
   KEGG R08174; MetaNetX MNXR99133 Closed in the default model.

16. MAR00256, EC 3.1.2.2
   (13Z)-octadecenoyl-CoA + H2O => (13Z)-octadecenoic acid + CoA + H+  (cytosol)
   Genes: ACOT7 or ACOT2 or BAAT or ACOT4 or ACOT1 or ACOT6 Closed in the default model.

17. MAR00260, EC 3.1.2.2
   cis-vaccenoyl-CoA + H2O => cis-vaccenic acid + CoA + H+  (cytosol)
   Genes: ACOT7 or ACOT2 or BAAT or ACOT4 or ACOT1 or ACOT6 Closed in the default model.

18. MAR00264, EC 3.1.2.2
   H2O + oleoyl-CoA => CoA + H+ + oleate  (cytosol)
   Genes: ACOT7 or ACOT2 or BAAT or ACOT4 or ACOT1 or ACOT6
   MetaNetX MNXR99134 Closed in the default model.

19. MAR00268, EC 3.1.2.2
   (9E)-octadecenoyl-CoA + H2O => CoA + elaidate + H+  (cytosol)
   Genes: ACOT7 or ACOT2 or BAAT or ACOT4 or ACOT1 or ACOT6 Closed in the default model.

20. MAR00272, EC 3.1.2.2
   (7Z)-octadecenoyl-CoA + H2O => (7Z)-octadecenoic acid + CoA + H+  (cytosol)
   Genes: ACOT7 or ACOT2 or BAAT or ACOT4 or ACOT1 or ACOT6 Closed in the default model.

21. MAR00276, EC 3.1.2.2
   (6Z,9Z)-octadecadienoyl-CoA + H2O => (6Z,9Z)-octadecadienoic acid + CoA + H+  (cytosol)
   Genes: ACOT7 or ACOT2 or BAAT or ACOT4 or ACOT1 or ACOT6 Closed in the default model.

22. MAR00280, EC 3.1.2.2
   H2O + nonadecanoyl-CoA => CoA + H+ + nonadecylic acid  (cytosol)
   Genes: ACOT7 or ACOT2 or BAAT or ACOT4 or ACOT1 or ACOT6 Closed in the default model.

23. MAR00284, EC 3.1.2.2
   eicosanoyl-CoA + H2O => CoA + eicosanoate + H+  (cytosol)
   Genes: ACOT7 or ACOT2 or BAAT or ACOT4 or ACOT1 or ACOT6
   Evidence: PMID 10092594, 9153233, 16103133, 16940157, 16103133, 16940157, 10578051, 16103133, 16940157, 16103133, 16940157, 16103133, 16940157, 16940157
   Rhea 40148, 40147; KEGG R08175; MetaNetX MNXR103462 Closed in the default model.

24. MAR00290, EC 3.1.2.2
   (13Z)-eicosenoyl-CoA + H2O => (13Z)-eicosenoic acid + CoA + H+  (cytosol)
   Genes: ACOT7 or ACOT2 or BAAT or ACOT4 or ACOT1 or ACOT6 Closed in the default model.

25. MAR00294, EC 3.1.2.2
   (11Z)-eicosenoyl-CoA + H2O => cis-gondoic acid + CoA + H+  (cytosol)
   Genes: ACOT7 or ACOT2 or BAAT or ACOT4 or ACOT1 or ACOT6
   KEGG R08186; MetaNetX MNXR103844 Closed in the default model.

26. MAR00298, EC 3.1.2.2
   9-eicosenoyl-CoA + H2O => 9-eicosenoic acid + CoA + H+  (cytosol)
   Genes: ACOT7 or ACOT2 or BAAT or ACOT4 or ACOT1 or ACOT6 Closed in the default model.

27. MAR00302, EC 3.1.2.2
   (8Z,11Z)-eicosadienoyl-CoA + H2O => 8,11-eicosadienoic acid + CoA + H+  (cytosol)
   Genes: ACOT7 or ACOT2 or BAAT or ACOT4 or ACOT1 or ACOT6 Closed in the default model.

28. MAR00306, EC 3.1.2.2
   (5Z,8Z,11Z)-eicosatrienoyl-CoA + H2O => CoA + H+ + mead acid  (cytosol)
   Genes: ACOT7 or ACOT2 or BAAT or ACOT4 or ACOT1 or ACOT6 Closed in the default model.

29. MAR00310, EC 3.1.2.2
   H2O + heneicosanoyl-CoA => CoA + H+ + henicosanoic acid  (cytosol)
   Genes: ACOT7 or ACOT2 or BAAT or ACOT4 or ACOT1 or ACOT6 Closed in the default model.

30. MAR00314, EC 3.1.2.2
   docosanoyl-CoA + H2O => behenic acid + CoA + H+  (cytosol)
   Genes: ACOT7 or ACOT2 or BAAT or ACOT4 or ACOT1 or ACOT6
   Evidence: PMID 10092594, 9153233, 16103133, 16940157, 16103133, 16940157, 10578051, 16103133, 16940157, 16103133, 16940157, 16103133, 16940157, 16940157
   KEGG R08184; MetaNetX MNXR103463 Closed in the default model.

31. MAR00320, EC 3.1.2.2
   (13Z)-docosenoyl-CoA + H2O => cis-erucic acid + CoA + H+  (cytosol)
   Genes: ACOT7 or ACOT2 or BAAT or ACOT4 or ACOT1 or ACOT6
   KEGG R08187; MetaNetX MNXR103845 Closed in the default model.

32. MAR00324, EC 3.1.2.2
   (11Z)-docosenoyl-CoA + H2O => cis-cetoleic acid + CoA + H+  (cytosol)
   Genes: ACOT7 or ACOT2 or BAAT or ACOT4 or ACOT1 or ACOT6 Closed in the default model.

33. MAR00328, EC 3.1.2.2
   H2O + tricosanoyl-CoA => CoA + H+ + tricosanoic acid  (cytosol)
   Genes: ACOT7 or ACOT2 or BAAT or ACOT4 or ACOT1 or ACOT6 Closed in the default model.

34. MAR00332, EC 3.1.2.2
   H2O + tetracosanoyl-CoA => CoA + H+ + lignocerate  (cytosol)
   Genes: ACOT7 or ACOT2 or BAAT or ACOT4 or ACOT1 or ACOT6
   Evidence: PMID 10092594, 9153233, 16103133, 16940157, 16103133, 16940157, 10578051, 16103133, 16940157, 16103133, 16940157, 16103133, 16940157, 16940157
   KEGG R08185; MetaNetX MNXR103464, MNXR111757 Closed in the default model.

35. MAR00338, EC 3.1.2.2
   (15Z)-tetracosenoyl-CoA + H2O => CoA + H+ + nervonic acid  (cytosol)
   Genes: ACOT7 or ACOT2 or BAAT or ACOT4 or ACOT1 or ACOT6
   KEGG R08188; MetaNetX MNXR103843 Closed in the default model.

36. MAR00342, EC 3.1.2.2
   H2O + hexacosanoyl-CoA => cerotic acid + CoA + H+  (cytosol)
   Genes: ACOT7 or ACOT2 or BAAT or ACOT4 or ACOT1 or ACOT6 Closed in the default model.

37. MAR00346, EC 3.1.2.2
   H2O + hexacosenoyl-CoA => CoA + H+ + ximenic acid  (cytosol)
   Genes: ACOT7 or ACOT2 or BAAT or ACOT4 or ACOT1 or ACOT6 Closed in the default model.

38. MAR00350, EC 3.1.2.2
   H2O + linolenoyl-CoA => CoA + H+ + linolenate  (cytosol)
   Genes: ACOT7 or ACOT2 or BAAT or ACOT4 or ACOT1 or ACOT6
   KEGG R08178 Closed in the default model.

39. MAR00354, EC 3.1.2.2
   (6Z,9Z,12Z,15Z)-octadecatetraenoyl-CoA + H2O => CoA + H+ + stearidonic acid  (cytosol)
   Genes: ACOT7 or ACOT2 or BAAT or ACOT4 or ACOT1 or ACOT6 Closed in the default model.

40. MAR00358, EC 3.1.2.2
   (8Z,11Z,14Z,17Z)-eicosatetraenoyl-CoA + H2O => CoA + H+ + omega-3-arachidonic acid  (cytosol)
   Genes: ACOT7 or ACOT2 or BAAT or ACOT4 or ACOT1 or ACOT6 Closed in the default model.

41. MAR00362, EC 3.1.2.2
   (5Z,8Z,11Z,14Z,17Z)-eicosapentaenoyl-CoA + H2O => CoA + EPA + H+  (cytosol)
   Genes: ACOT7 or ACOT2 or BAAT or ACOT4 or ACOT1 or ACOT6
   KEGG R08179 Closed in the default model.

42. MAR00366, EC 3.1.2.2
   (7Z,10Z,13Z,16Z,19Z)-docosapentaenoyl-CoA + H2O => CoA + DPA + H+  (cytosol)
   Genes: ACOT7 or ACOT2 or BAAT or ACOT4 or ACOT1 or ACOT6
   KEGG R08189 Closed in the default model.

43. MAR00370, EC 3.1.2.2
   (9Z,12Z,15Z,18Z,21Z)-tetracosapentaenoyl-CoA + H2O => (9Z,12Z,15Z,18Z,21Z)-TPA + CoA + H+  (cytosol)
   Genes: ACOT7 or ACOT2 or BAAT or ACOT4 or ACOT1 or ACOT6 Closed in the default model.

44. MAR00374, EC 3.1.2.2
   (6Z,9Z,12Z,15Z,18Z,21Z)-tetracosahexaenoyl-CoA + H2O => (6Z,9Z,12Z,15Z,18Z,21Z)-THA + CoA + H+  (cytosol)
   Genes: ACOT7 or ACOT2 or BAAT or ACOT4 or ACOT1 or ACOT6 Closed in the default model.

45. MAR00378, EC 3.1.2.2
   (4Z,7Z,10Z,13Z,16Z,19Z)-docosahexaenoyl-CoA + H2O => CoA + DHA + H+  (cytosol)
   Genes: ACOT7 or ACOT2 or BAAT or ACOT4 or ACOT1 or ACOT6
   KEGG R08180 Closed in the default model.

46. MAR00382, EC 3.1.2.2
   (11Z,14Z,17Z)-eicosatrienoyl-CoA + H2O => (11Z,14Z,17Z)-eicosatrienoic acid + CoA + H+  (cytosol)
   Genes: ACOT7 or ACOT2 or BAAT or ACOT4 or ACOT1 or ACOT6
   KEGG R08192 Closed in the default model.

47. MAR00386, EC 3.1.2.2
   13,16,19-docosatrienoyl-CoA + H2O => 13,16,19-docosatrienoic acid + CoA + H+  (cytosol)
   Genes: ACOT7 or ACOT2 or BAAT or ACOT4 or ACOT1 or ACOT6 Closed in the default model.

48. MAR00390, EC 3.1.2.2
   10,13,16,19-docosatetraenoyl-CoA + H2O => 10,13,16,19-docosatetraenoic acid + CoA + H+  (cytosol)
   Genes: ACOT7 or ACOT2 or BAAT or ACOT4 or ACOT1 or ACOT6 Closed in the default model.

49. MAR00394, EC 3.1.2.2
   12,15,18,21-tetracosatetraenoyl-CoA + H2O => 12,15,18,21-tetracosatetraenoic acid + CoA + H+  (cytosol)
   Genes: ACOT7 or ACOT2 or BAAT or ACOT4 or ACOT1 or ACOT6 Closed in the default model.

50. MAR00398, EC 3.1.2.2
   H2O + linoleoyl-CoA => CoA + H+ + linoleate  (cytosol)
   Genes: ACOT7 or ACOT2 or BAAT or ACOT4 or ACOT1 or ACOT6
   KEGG R08177 Closed in the default model.

51. MAR00402, EC 3.1.2.2
   gamma-linolenoyl-CoA + H2O => CoA + gamma-linolenate + H+  (cytosol)
   Genes: ACOT7 or ACOT2 or BAAT or ACOT4 or ACOT1 or ACOT6
   KEGG R08181 Closed in the default model.

52. MAR00406, EC 3.1.2.2
   dihomo-gamma-linolenoyl-CoA + H2O => CoA + dihomo-gamma-linolenate + H+  (cytosol)
   Genes: ACOT7 or ACOT2 or BAAT or ACOT4 or ACOT1 or ACOT6
   KEGG R08182 Closed in the default model.

53. MAR00410, EC 3.1.2.2
   arachidonyl-CoA + H2O => arachidonate + CoA + H+  (cytosol)
   Genes: ACOT7 or ACOT2 or BAAT or ACOT4 or ACOT1 or ACOT6
   KEGG R08183 Closed in the default model.

54. MAR00414, EC 3.1.2.2
   (7Z,10Z,13Z,16Z)-docosatetraenoyl-CoA + H2O => adrenic acid + CoA + H+  (cytosol)
   Genes: ACOT7 or ACOT2 or BAAT or ACOT4 or ACOT1 or ACOT6
   KEGG R08191 Closed in the default model.

55. MAR00418, EC 3.1.2.2
   (9Z,12Z,15Z,18Z)-tetracosatetraenoyl-CoA + H2O => (9Z,12Z,15Z,18Z)-TTA + CoA + H+  (cytosol)
   Genes: ACOT7 or ACOT2 or BAAT or ACOT4 or ACOT1 or ACOT6 Closed in the default model.

56. MAR00422, EC 3.1.2.2
   (6Z,9Z,12Z,15Z,18Z)-tetracosapentaenoyl-CoA + H2O => (6Z,9Z,12Z,15Z,18Z)-TPA + CoA + H+  (cytosol)
   Genes: ACOT7 or ACOT2 or BAAT or ACOT4 or ACOT1 or ACOT6 Closed in the default model.

57. MAR00426, EC 3.1.2.2
   (4Z,7Z,10Z,13Z,16Z)-docosapentaenoyl-CoA + H2O => (4Z,7Z,10Z,13Z,16Z)-DPA + CoA + H+  (cytosol)
   Genes: ACOT7 or ACOT2 or BAAT or ACOT4 or ACOT1 or ACOT6 Closed in the default model.

58. MAR00430, EC 3.1.2.2
   (11Z,14Z)-eicosadienoyl-CoA + H2O => (11Z,14Z)-eicosadienoic acid + CoA + H+  (cytosol)
   Genes: ACOT7 or ACOT2 or BAAT or ACOT4 or ACOT1 or ACOT6
   KEGG R08190 Closed in the default model.

59. MAR00434, EC 3.1.2.2
   (13Z,16Z)-docosadienoyl-CoA + H2O => (13Z,16Z)-docosadienoic acid + CoA + H+  (cytosol)
   Genes: ACOT7 or ACOT2 or BAAT or ACOT4 or ACOT1 or ACOT6
   KEGG R08273 Closed in the default model.

60. MAR00438, EC 3.1.2.2
   10,13,16-docosatrienoyl-CoA + H2O => 10,13,16-docosatriynoic acid + CoA + H+  (cytosol)
   Genes: ACOT7 or ACOT2 or BAAT or ACOT4 or ACOT1 or ACOT6 Closed in the default model.

61. MAR03475, EC 3.1.2.27
   acetyl-CoA + H2O => acetate + CoA + H+  (peroxisome)
   Genes: ACOT8
   Evidence: PMID 10092594, 16756494
   Rhea 20290, 20289; KEGG R00227; MetaNetX MNXR95363 Closed in the default model.

62. MAR03477
   formyl-CoA + H2O => CoA + formate + H+  (cytosol)
   Evidence: PMID 9166898
   Rhea 19742, 19741; KEGG R00521; MetaNetX MNXR99473

Subsystem: Acyl-CoA hydrolysis